One subsystem of AGORA2 Klebsiella pneumoniae VAKPC278, a genome-scale metabolic model of Klebsiella pneumoniae VAKPC278, version 2.01: 10 reactions and 9 genes.
Reactions are grouped by the subsystem they have in other AGORA2 strains.

- Apigenin 7-O-beta-D-glucoside + UDP-apiose ⇌ Apigenin 7-O-[beta-D-apiosyl-(1->2)-beta-D-glucoside] + proton + UDP in the cytoplasm. UDP-apiose:apigenin 7-O-beta-D-glucoside 2-O-beta-D-apiofuranosyltransferase, encoded by Y976_RS03695.
- Arabinotriose + 2 Water → 3 L-arabinose in the periplasm. arabinotriose arabinosidase, periplasmatic, no gene assigned.
- L-arabinose + ATP ⇌ ADP + beta-L-Arabinose 1-phosphate in the cytoplasm. ATP:L-arabinose 1-phosphotransferase, encoded by Y976_RS08575 or WP_002882885.1.
- Water + Stachyose ⇌ D-Galactose + Raffinose in the cytoplasm. a-galactosidase (stachyose) (EC 3.2.1.22), encoded by Y976_RS07150 or WP_004151861.1 or Y976_RS08625. MetaNetX MNXR35877.
- Water + Raffinose → D-Galactose + Sucrose in the cytoplasm. Raffinose galactohydrolase (EC 3.2.1.22), encoded by Y976_RS07150 or WP_004151861.1 or Y976_RS08625. MetaNetX MNXR32322.
- Water + Sucrose → D-Fructose + D-glucose in the cytoplasm. sucrose hydrolyzing enzyme (EC 3.2.1.26), no gene assigned. MetaNetX MNXR93687.
- Water + Raffinose → D-Fructose + Melibiose in the cytoplasm. raffinose hydrolyzing enzyme (EC 3.2.1.26), no gene assigned. MetaNetX MNXR84097.
- Water + Melibiose → D-Galactose + D-glucose in the cytoplasm. a-galactosidase (melibiose) (EC 3.2.1.22), encoded by Y976_RS07150 or Y976_RS08625 or WP_004151861.1. MetaNetX MNXR93706.
- Benzaldehyde cyanohydrin + Vicianose ⇌ Water + (R)-Vicianin in the cytoplasm. Vicianin hydrolase, encoded by Y976_RS09165 or Y976_RS20730 or Y976_RS09495.
- 4 Water + Xylooligosaccharide, xylotetraose → 4 aldehydo-D-xylose in the cytoplasm. Xylotetraose degradation, no gene assigned.

Subsystem: Plant polysaccharide degradation